Galactose Degradation/Leloir Pathway (SMP0429121)

Organism: Fusobacterium ulcerans ATCC 49185
Category: Metabolite Pathway / Metabolic
Propagated by homology from SMP0000903

Summary
The degradation of galactose, also known as Leloir pathway, requires 3 main enzymes once Beta-D-galactose has been converted to galactose through an Aldose-1-epimerase. These are: galactokinase , galactose-1-phosphate uridylyltransferase and UDP-glucose 4-epimerase. Beta-D-galactose can be uptaken from the environment through a galactose proton symporter. It can also be produced by lactose degradation involving a lactose permease to uptake lactose from the environment and a beta-galactosidase to turn lactose into Beta-D-galactose. Galactose is degraded through the following process: Beta-D-galactose is introduced into the cytoplasm through a galactose proton symporter, or it can be synthesized from an alpha lactose that is introduced into the cytoplasm through a lactose permease. Alpha lactose interacts with water through a beta-galactosidase resulting in a beta-D-glucose and beta-D-galactose. Beta-D-galactose is isomerized into D-galactose. D-Galactose undergoes phosphorylation through a galactokinase, hence producing galactose 1 phosphate. On the other side of the pathway, a gluose-1-phosphate (product of the interaction of alpha-D-glucose 6-phosphate with a phosphoglucomutase resulting in a alpha-D-glucose-1-phosphate, an isomer of Glucose 1-phosphate, or an isomer of Beta-D-glucose 1-phosphate) interacts with UTP and a hydrogen ion in order to produce a uridine diphosphate glucose. This is followed by the interaction of galactose-1-phosphate with an established amount of uridine diphosphate glucose through a galactose-1-phosphate uridylyltransferase, which in turn output a glucose-1-phosphate and a uridine diphosphate galactose. The glucose -1-phosphate is transformed into a uridine diphosphate glucose through UTP--glucose-1-phosphate uridylyltransferase. The product, uridine diphosphate glucose, can undergo a reversible reaction in which it can be turned into uridine diphosphategalactose through an UDP-glucose 4-epimerase, and so the cycle can keep going as long as more lactose or galactose is imported into the cell.